AGORA2 Haemophilus influenzae R2866: Cell wall biosynthesis
Organism: Haemophilus influenzae R2866
42 reactions and 17 genes.
Reactions are grouped by the subsystem they have in other AGORA2 strains.

- Acetyl-CoA + D-Glucosamine 1-phosphate → N-Acetyl-D-glucosamine 1-phosphate + CoA + H+ in the cytoplasm. glucosamine-1-phosphate N-acetyltransferase (EC 2.3.1.157), encoded by 262728.5.24_5_4.peg. MetaNetX MNXR2417.
- ATP + Ammonium + Undecaprenyl-diphospho-N-acetylmuramoyl-(N-acetylglucosamine)-L-alanyl-D-glutamyl-L-lysyl-D-alanyl-D-alanine → ADP + H+ + phosphate + Undecaprenyl-diphospho-N-acetylmuramoyl-(N-acetylglucosamine)-L-alanyl-D-glutaminyl-L-lysyl-D-alanyl-D-alanine in the cytoplasm. glutamine synthetase (uaaAgld) (EC 6.3.1.2), encoded by R2866_RS07615. MetaNetX MNXR83019.
- Glycerol 3-phosphate + fa6coa,Iso-C16:0 CoA Isohexadecanoyl-CoA ⇌ 1-hexadecanoyl-sn-glycerol 3-phosphate + CoA in the cytoplasm. Hexadecanoyl(palmitoyl)-glycerol-3-phosphate O-acyltransferase, encoded by R2866_RS08260 or (unknown gene and R2866_RS01590). MetaNetX MNXR80496.
- D-Glucosamine 1-phosphate ⇌ D-Glucosamine 6-phosphate in the cytoplasm. phosphoglucosamine mutase (EC 5.4.2.10), encoded by 262728.5.961_3.peg. MetaNetX MNXR4183.
- Prenol-45n teichoic acid + 45 UDPglucose ⇌ 45 H+ + Prenol-45n teichoic acid-glucose substituted + 45 UDP in the cytoplasm. Polyglycerol-phosphate alpha-glucosyltransferase, encoded by R2866_RS03805. MetaNetX MNXR80491.
- Glycerol 3-phosphate + Stearoyl-CoA (n-C18:0CoA) → 1-octadecanoyl-sn-glycerol 3-phosphate + CoA in the cytoplasm. Stearoyl-glycerol-3-phosphate O-acyltransferase, encoded by R2866_RS08260 or (unknown gene and R2866_RS01590). MetaNetX MNXR92341.
- Glycerol 3-phosphate + Tetradecanoyl-CoA (n-C14:0CoA) ⇌ 1-tetradecanoyl-sn-glycerol 3-phosphate + CoA in the cytoplasm. Tetradecanoyl-CoA(myristoyl)-glycerol-3-phosphate O-acyltransferase, encoded by R2866_RS08260 or (unknown gene and R2866_RS01590). MetaNetX MNXR28660.
- dTDP-4-dehydro-6-deoxy-alpha-D-glucose(2-) → dTDP-4-dehydro-6-deoxy-L-mannose(2-) in the cytoplasm. DTDP-4-Dehydrorhamnose 3, 5-Epimerase (EC 5.1.3.13), no gene assigned. MetaNetX MNXR74752.
- Myristoyllipoteichoic acid (n=24), linked, unsubstituted + 24 UDPglucose ⇌ 24 H+ + Myristoyllipoteichoic acid (n=24), linked, glucose substituted + 24 UDP in the cytoplasm. Myristoyl-lipoteichoic acid synthesis n=24 linked glucose substituted, encoded by R2866_RS03805. MetaNetX MNXR80535.
- Palmitoyllipoteichoic acid (n=24), linked, unsubstituted + 24 UDPglucose ⇌ 24 H+ + Palmitoyllipoteichoic acid (n=24), linked, glucose substituted + 24 UDP in the cytoplasm. Palmitoyl-lipoteichoic acid synthesis n=24 linked glucose substituted, encoded by R2866_RS03805. MetaNetX MNXR80534.
- Stearoyllipoteichoic acid (n=24), linked, unsubstituted + 24 UDPglucose ⇌ 24 H+ + Stearoyllipoteichoic acid (n=24), linked, glucose substituted + 24 UDP in the cytoplasm. Stearoyl-lipoteichoic acsd synthesis n=24 linked glucose substituted, encoded by R2866_RS03805. MetaNetX MNXR80536.
- Anteisopentadecanoyllipoteichoic acid (n=24), linked, unsubstituted + 24 UDPglucose ⇌ Anteisopentadecanoyllipoteichoic acid (n=24), linked, glucose substituted + 24 H+ + 24 UDP in the cytoplasm. Anteisopentadecanoyl-lipoteichoic acid synthesis n=24 linked glucose substituted, encoded by R2866_RS03805. MetaNetX MNXR80541.
- Anteisoheptadecanoyllipoteichoic acid (n=24), linked, unsubstituted + 24 UDPglucose ⇌ Anteisoheptadecanoyllipoteichoic acid (n=24), linked, glucose substituted + 24 H+ + 24 UDP in the cytoplasm. Anteisoheptadecanoyl-lipoteichoic acid synthesis n=24 linked glucose substituted, encoded by R2866_RS03805. MetaNetX MNXR80538.
- Isotetradecanoyllipoteichoic acid (n=24), linked, unsubstituted + 24 UDPglucose ⇌ 24 H+ + Isotetradecanoyllipoteichoic acid (n=24), linked, glucose substituted + 24 UDP in the cytoplasm. Isotetradecanoyl-lipoteichoic acid synthesis n=24 linked glucose substituted, encoded by R2866_RS03805. MetaNetX MNXR80539.
- Isopentadecanoyllipoteichoic acid (n=24), linked, unsubstituted + 24 UDPglucose ⇌ 24 H+ + Isopentadecanoyllipoteichoic acid (n=24), linked, glucose substituted + 24 UDP in the cytoplasm. Isopentadecanoyl-lipoteichoic acid synthesis n=24 linked glucose substituted, encoded by R2866_RS03805. MetaNetX MNXR80540.
- Isohexadecanoyllipoteichoic acid (n=24), linked, unsubstituted + 24 UDPglucose ⇌ 24 H+ + Isohexadecanoyllipoteichoic acid (n=24), linked, glucose substituted + 24 UDP in the cytoplasm. Isohexadecanoyl-lipoteichoic acid synthesis n=24 linked glucose substituted, encoded by R2866_RS03805. MetaNetX MNXR80542.
- Isoheptadecanoyllipoteichoic acid (n=24), linked, unsubstituted + 24 UDPglucose ⇌ 24 H+ + Isoheptadecanoyllipoteichoic acid (n=24), linked, glucose substituted + 24 UDP in the cytoplasm. Isoheptadecanoyl-lipoteichoic acid synthesis n=24 linked glucose substituted, encoded by R2866_RS03805. MetaNetX MNXR80537.
- Myristoyllipoteichoic acid (n=24), linked, unsubstituted + 24 UDP-N-acetyl-alpha-D-glucosamine(2-) ⇌ 24 H+ + Myristoyllipoteichoic acid (n=24), linked, N-acetyl-D-glucosamine + 24 UDP in the cytoplasm. myristoyl-lipoteichoic acid synthesis (n=24), linked, N-acetylglucosamine substituted (EC 2.7.8.-), encoded by R2866_RS03705. MetaNetX MNXR67455.
- Palmitoyllipoteichoic acid (n=24), linked, unsubstituted + 24 UDP-N-acetyl-alpha-D-glucosamine(2-) ⇌ 24 H+ + Palmitoyllipoteichoic acid (n=24), linked, N-acetyl-D-glucosamine + 24 UDP in the cytoplasm. palmitoyl-lipoteichoic acid synthesis (n=24), linked, N-acetylglucosamine substituted (EC 2.7.8.-), encoded by R2866_RS03705. MetaNetX MNXR67454.
- Stearoyllipoteichoic acid (n=24), linked, unsubstituted + 24 UDP-N-acetyl-alpha-D-glucosamine(2-) ⇌ 24 H+ + Stearoyllipoteichoic acid (n=24), linked, N-acetyl-D-glucosamine + 24 UDP in the cytoplasm. stearoyl-lipoteichoic acid synthesis (n=24), linked, N-acetylglucosamine substituted (EC 2.7.8.-), encoded by R2866_RS03705. MetaNetX MNXR67456.
- Anteisopentadecanoyllipoteichoic acid (n=24), linked, unsubstituted + 24 UDP-N-acetyl-alpha-D-glucosamine(2-) ⇌ Anteisopentadecanoyllipoteichoic acid (n=24), linked, N-acetyl-D-glucosamine + 24 H+ + 24 UDP in the cytoplasm. anteisopentadecanoyl-lipoteichoic acid synthesis (n=24), linked, N-acetylglucosamine substituted (EC 2.7.8.-), encoded by R2866_RS03705. MetaNetX MNXR67461.
- Anteisoheptadecanoyllipoteichoic acid (n=24), linked, unsubstituted + 24 UDP-N-acetyl-alpha-D-glucosamine(2-) ⇌ Anteisoheptadecanoyllipoteichoic acid (n=24), linked, N-acetyl-D-glucosamine + 24 H+ + 24 UDP in the cytoplasm. anteisoheptadecanoyl-lipoteichoic acid synthesis (n=24), linked, N-acetylglucosamine substituted (EC 2.7.8.-), encoded by R2866_RS03705. MetaNetX MNXR67458.
- Isotetradecanoyllipoteichoic acid (n=24), linked, unsubstituted + 24 UDP-N-acetyl-alpha-D-glucosamine(2-) ⇌ 24 H+ + Isotetradecanoyllipoteichoic acid (n=24), linked, N-acetyl-D-glucosamine + 24 UDP in the cytoplasm. isotetradecanoyl-lipoteichoic acid synthesis (n=24), linked, N-acetylglucosamine substituted (EC 2.7.8.-), encoded by R2866_RS03705. MetaNetX MNXR67459.
- Isopentadecanoyllipoteichoic acid (n=24), linked, unsubstituted + 24 UDP-N-acetyl-alpha-D-glucosamine(2-) ⇌ 24 H+ + Isopentadecanoyllipoteichoic acid (n=24), linked, N-acetyl-D-glucosamine + 24 UDP in the cytoplasm. isopentadecanoyl-lipoteichoic acid synthesis (n=24), linked, N-acetylglucosamine substituted (EC 2.7.8.-), encoded by R2866_RS03705. MetaNetX MNXR67460.
- Isohexadecanoyllipoteichoic acid (n=24), linked, unsubstituted + 24 UDP-N-acetyl-alpha-D-glucosamine(2-) ⇌ 24 H+ + Isohexadecanoyllipoteichoic acid (n=24), linked, N-acetyl-D-glucosamine + 24 UDP in the cytoplasm. isohexadecanoyl-lipoteichoic acid synthesis (n=24), linked, N-acetylglucosamine substituted (EC 2.7.8.-), encoded by R2866_RS03705. MetaNetX MNXR67462.
- Isoheptadecanoyllipoteichoic acid (n=24), linked, unsubstituted + 24 UDP-N-acetyl-alpha-D-glucosamine(2-) ⇌ 24 H+ + Isoheptadecanoyllipoteichoic acid (n=24), linked, N-acetyl-D-glucosamine + 24 UDP in the cytoplasm. isoheptadecanoyl-lipoteichoic acid synthesis (n=24), linked, N-acetylglucosamine substituted (EC 2.7.8.-), encoded by R2866_RS03705. MetaNetX MNXR67457.
- H+ + NADPH + UDP-N-acetyl-3-O-(1-carboxyvinyl)-D-glucosamine → NADP+ + UDP-N-acetylmuramate in the cytoplasm. UDP-N-acetylenolpyruvoylglucosamine reductase (EC 1.1.1.158), encoded by R2866_RS01580. MetaNetX MNXR55988.
- L-alanine + ATP + UDP-N-acetylmuramate → ADP + H+ + phosphate + UDP-N-acetylmuramoyl-L-alanine in the cytoplasm. UDP-N-acetylmuramoyl-L-alanine synthetase (EC 6.3.2.8), encoded by R2866_RS06325. MetaNetX MNXR55986.
- ATP + D-Glutamate + UDP-N-acetylmuramoyl-L-alanine → ADP + H+ + phosphate + UDP-N-acetylmuramoyl-L-alanyl-D-glutamate in the cytoplasm. UDP-N-acetylmuramoyl-L-alanyl-D-glutamate synthetase (EC 6.3.2.9), encoded by R2866_RS06340. MetaNetX MNXR5205.
- meso-2,6-Diaminoheptanedioate + ATP + UDP-N-acetylmuramoyl-L-alanyl-D-glutamate → ADP + H+ + phosphate + UDP-N-acetylmuramoyl-L-alanyl-D-gamma-glutamyl-meso-2,6-diaminopimelate in the cytoplasm. UDP-N-acetylmuramoyl-L-alanyl-D-glutamyl-meso-2,6-diaminopimelate synthetase (EC 6.3.2.13), encoded by R2866_RS06355. MetaNetX MNXR5186.
- D-Alanyl-D-alanine + ATP + UDP-N-acetylmuramoyl-L-alanyl-D-gamma-glutamyl-meso-2,6-diaminopimelate → ADP + H+ + phosphate + UDP-N-acetylmuramoyl-L-alanyl-D-glutamyl-meso-2,6-diaminopimeloyl-D-alanyl-D-alanine in the cytoplasm. UDP-N-acetylmuramoyl-L-alanyl-D-glutamyl-meso-2,6-diaminopimeloyl-D-alanyl-D-alanine synthetase (EC 6.3.2.15), no gene assigned. MetaNetX MNXR5251.
- Undecaprenyl phosphate + UDP-N-acetylmuramoyl-L-alanyl-D-glutamyl-meso-2,6-diaminopimeloyl-D-alanyl-D-alanine → Undecaprenyl-diphospho-N-acetylmuramoyl-L-alanyl-D-glutamyl-meso-2,6-diaminopimeloyl-D-alanyl-D-alanine + UMP in the cytoplasm. phospho-N-acetylmuramoyl-pentapeptide-transferase (meso-2,6-diaminopimelate) (EC 2.7.8.13), encoded by R2866_RS06345. MetaNetX MNXR4101.
- UDP-N-acetyl-alpha-D-glucosamine(2-) + Undecaprenyl-diphospho-N-acetylmuramoyl-L-alanyl-D-glutamyl-meso-2,6-diaminopimeloyl-D-alanyl-D-alanine → H+ + Undecaprenyl-diphospho-N-acetylmuramoyl-(N-acetylglucosamine)-L-ala-D-glu-meso-2,6-diaminopimeloyl-D-ala-D-ala + UDP in the cytoplasm. UDP-N-acetylglucosamine-N-acetylmuramyl-(pentapeptide)pyrophosphoryl-undecaprenol N-acetylglucosamine transferase (EC 2.4.1.227), encoded by R2866_RS06330. MetaNetX MNXR55985.
- ATP + Ammonium + Undecaprenyl-diphospho-N-acetylmuramoyl-(N-acetylglucosamine)-L-ala-D-glu-meso-2,6-diaminopimeloyl-D-ala-D-ala → ADP + H+ + phosphate + Undecaprenyl-diphospho-N-acetylmuramoyl-(N-acetylglucosamine)-L-alanyl-D-glutaminyl-meso-2,6-diaminopimeloyl-D-alanyl-D-alanine in the cytoplasm. glutamine synthetase (uaagmda) (EC 6.3.1.2), encoded by R2866_RS07615. MetaNetX MNXR83021.
- Peptidoglycan polymer (n-1 subunits) + H+ + Undecaprenyl-diphospho-N-acetylmuramoyl-(N-acetylglucosamine)-L-ala-D-glu-meso-2,6-diaminopimeloyl-D-ala-D-ala → Peptidoglycan polymer (n subunits) + CO2 + Undecaprenyl diphosphate in the cytoplasm. Peptidoglycan subunit synthesis, encoded by R2866_RS03680 or R2866_RS00680. MetaNetX MNXR67415.
- H2O + Undecaprenyl diphosphate → H+ + phosphate + Undecaprenyl phosphate in the cytoplasm. undecaprenyl-diphosphatase (EC 3.6.1.27), no gene assigned. MetaNetX MNXR55989.
- UDP-N-acetyl-alpha-D-glucosamine(2-) + Undecaprenyl phosphate → UMP + Undecaprenyl diphospho N-acetyl-glucosamine in the cytoplasm. UDP-N-acetylglucosamine:undecaprenylphosphate N-acetylglucosamine -1-phosphate transferase (EC 2.7.8.33), encoded by R2866_RS03705. MetaNetX MNXR81467.
- UDP-N-acetylmuramoyl-L-alanyl-gamma-D-glutamyl-L-lysyl-D-alanyl-D-alanine + Undecaprenyl phosphate → Undecaprenyl-diphospho-N-acetylmuramoyl-L-alanyl-gamma-D-glutamyl-L-lysyl-D-alanyl-D-alanine + UMP in the cytoplasm. phospho-N-acetylmuramoyl-pentapeptide-transferase (gamma-glutamate) (EC 2.7.8.13), encoded by R2866_RS06345. MetaNetX MNXR55822.
- Undecaprenyl-diphospho-N-acetylmuramoyl-L-alanyl-gamma-D-glutamyl-L-lysyl-D-alanyl-D-alanine + UDP-N-acetyl-alpha-D-glucosamine(2-) → H+ + Undecaprenyl-diphospho-N-acetylmuramoyl-(N-acetylglucosamine)-L-alanyl-gamma-D-glutamyl-L-lysyl-D-alanyl-D-alanine + UDP in the cytoplasm. UDP-N-acetylglucosamine-N-acetylmuramyl-(pentapeptide)pyrophosphoryl-undecaprenol N-acetylglucosamine transferase (EC 2.4.1.227), encoded by R2866_RS06330. MetaNetX MNXR55984.
- ATP + Ammonium + Undecaprenyl-diphospho-N-acetylmuramoyl-(N-acetylglucosamine)-L-alanyl-gamma-D-glutamyl-L-lysyl-D-alanyl-D-alanine → ADP + H+ + phosphate + Undecaprenyl-diphospho-N-acetylmuramoyl-(N-acetylglucosamine)-L-alanyl-D-isoglutaminyl-L-lysyl-D-alanyl-D-alanine in the cytoplasm. glutamine synthetase (uaaGgla) (EC 6.3.1.2), encoded by R2866_RS07615. MetaNetX MNXR83020.
- Farnesyl diphosphate + 8 Isopentenyl diphosphate → 8 Diphosphate + Undecaprenyl diphosphate in the cytoplasm. Undecaprenyl diphosphate synthase (EC 2.5.1.31), encoded by R2866_RS07340. MetaNetX MNXR55990.
- 2-Octaprenyl-6-methoxy-1,4-benzoquinone + S-Adenosyl-L-methionine → 2-Octaprenyl-3-methyl-6-methoxy-1,4-benzoquinone + S-Adenosyl-L-homocysteine + H+ in the cytoplasm. URFGTT (EC 2.1.1.-), encoded by 262728.5.1380_13.peg. MetaNetX MNXR56039.